Peptidoglycan biosynthesis - Sphingorhabdus sp. M41
KEGG pathway sphg00550
Organism: Sphingorhabdus sp. M41 (Prokaryotes > Bacteria > Alphaproteobacteria > Sphingorhabdus)
Projected from a reference pathway through KEGG orthologs, so not all of it need apply to this organism.
Class: Metabolism > Glycan biosynthesis and metabolism

Peptidoglycan is a macromolecule made of long aminosugar strands cross-linked by short peptides. It forms the cell wall in bacteria surrounding the cytoplasmic membrane. The glycan strands are typically comprised of repeating N-acetylglucosamine (GlcNAc) and N-acetylmuramic acid (MurNAc) disaccharides. Each MurNAc is linked to a peptide of three to five amino acid residues. Disaccharide subunits are first assembled on the cytoplasmic side of the bacterial membrane on a polyisoprenoid anchor (lipid I and II). Polymerization of disaccharide subunits by transglycosylases and cross-linking of glycan strands by transpeptidases occur on the other side of the membrane. Bacterial cell wall biosynthesis inhibitors form a major class of antibiotics.

## Reactions
* UDP-N-acetyl-alpha-D-glucosamine => UDP-N-acetyl-3-(1-carboxyvinyl)-D-glucosamine. Phosphoenolpyruvate + UDP-N-acetyl-alpha-D-glucosamine <=> UDP-N-acetyl-3-(1-carboxyvinyl)-D-glucosamine + Orthophosphate (R00660, EC 2.5.1.7). Catalysed by UDP-N-acetylglucosamine 1-carboxyvinyltransferase: AZE99_15070.
* UDP-N-acetyl-3-(1-carboxyvinyl)-D-glucosamine => UDP-N-acetylmuramate. UDP-N-acetylmuramate + NAD+ <=> UDP-N-acetyl-3-(1-carboxyvinyl)-D-glucosamine + NADH + H+ (R03191, EC 1.3.1.98). Catalysed by UDP-N-acetylmuramate dehydrogenase: AZE99_10670.
* UDP-N-acetylmuramate => UDP-N-acetylmuramoyl-L-alanine. ATP + UDP-N-acetylmuramate + L-Alanine <=> ADP + Orthophosphate + UDP-N-acetylmuramoyl-L-alanine (R03193, EC 6.3.2.8). Catalysed by UDP-N-acetylmuramate--alanine ligase: AZE99_09845, murC (AZE99_10675).
* UDP-N-acetylmuramoyl-L-alanine => UDP-N-acetylmuramoyl-L-alanyl-D-glutamate. ATP + UDP-N-acetylmuramoyl-L-alanine + D-Glutamate <=> ADP + Orthophosphate + UDP-N-acetylmuramoyl-L-alanyl-D-glutamate (R02783, EC 6.3.2.9). Catalysed by UDP-N-acetylmuramoylalanine--D-glutamate ligase: AZE99_10690.
* UDP-N-acetylmuramoyl-L-alanyl-gamma-D-glutamyl-L-lysine + D-Alanyl-D-alanine => UDPMurNAc(oyl-L-Ala-D-gamma-Glu-L-Lys-D-Ala-D-Ala). ATP + UDP-N-acetylmuramoyl-L-alanyl-gamma-D-glutamyl-L-lysine + D-Alanyl-D-alanine <=> ADP + Orthophosphate + UDPMurNAc(oyl-L-Ala-D-gamma-Glu-L-Lys-D-Ala-D-Ala) (R04573, EC 6.3.2.10). Catalysed by UDP-N-acetylmuramoyl-tripeptide--D-alanyl-D-alanine ligase: AZE99_10700.
* UDPMurNAc(oyl-L-Ala-D-gamma-Glu-L-Lys-D-Ala-D-Ala) + di-trans,poly-cis-Undecaprenyl phosphate => MurAc(oyl-L-Ala-D-gamma-Glu-L-Lys-D-Ala-D-Ala)-diphospho-undecaprenol. UDPMurNAc(oyl-L-Ala-D-gamma-Glu-L-Lys-D-Ala-D-Ala) + di-trans,poly-cis-Undecaprenyl phosphate <=> UMP + MurAc(oyl-L-Ala-D-gamma-Glu-L-Lys-D-Ala-D-Ala)-diphospho-undecaprenol (R05629, EC 2.7.8.13). Catalysed by phospho-N-acetylmuramoyl-pentapeptide-transferase: mraY (AZE99_10695).
* MurAc(oyl-L-Ala-D-gamma-Glu-L-Lys-D-Ala-D-Ala)-diphospho-undecaprenol => Undecaprenyl-diphospho-N-acetylmuramoyl-(N-acetylglucosamine)-L-alanyl-gamma-D-glutamyl-L-lysyl-D-alanyl-D-alanine. MurAc(oyl-L-Ala-D-gamma-Glu-L-Lys-D-Ala-D-Ala)-diphospho-undecaprenol + UDP-N-acetyl-alpha-D-glucosamine <=> Undecaprenyl-diphospho-N-acetylmuramoyl-(N-acetylglucosamine)-L-alanyl-gamma-D-glutamyl-L-lysyl-D-alanyl-D-alanine + UDP (R05662, EC 2.4.1.227). Catalysed by UDP-N-acetylglucosamine--N-acetylmuramyl-(pentapeptide) pyrophosphoryl-undecaprenol N-acetylglucosamine transferase: AZE99_10680.
* UDP-N-acetylmuramoyl-L-alanyl-D-glutamate => UDP-N-acetylmuramoyl-L-alanyl-gamma-D-glutamyl-meso-2,6-diaminopimelate. ATP + UDP-N-acetylmuramoyl-L-alanyl-D-glutamate + meso-2,6-Diaminoheptanedioate <=> ADP + Orthophosphate + UDP-N-acetylmuramoyl-L-alanyl-gamma-D-glutamyl-meso-2,6-diaminopimelate (R02788, EC 6.3.2.13). Catalysed by UDP-N-acetylmuramoyl-L-alanyl-D-glutamate--2,6-diaminopimelate ligase: AZE99_10705.
* UDP-N-acetylmuramoyl-L-alanyl-gamma-D-glutamyl-meso-2,6-diaminopimelate + D-Alanyl-D-alanine => UDP-N-acetylmuramoyl-L-alanyl-D-glutamyl-6-carboxy-L-lysyl-D-alanyl-D-alanine. ATP + UDP-N-acetylmuramoyl-L-alanyl-gamma-D-glutamyl-meso-2,6-diaminopimelate + D-Alanyl-D-alanine <=> ADP + Orthophosphate + UDP-N-acetylmuramoyl-L-alanyl-D-glutamyl-6-carboxy-L-lysyl-D-alanyl-D-alanine (R04617, EC 6.3.2.10). Catalysed by UDP-N-acetylmuramoyl-tripeptide--D-alanyl-D-alanine ligase: AZE99_10700.
* UDP-N-acetylmuramoyl-L-alanyl-D-glutamyl-6-carboxy-L-lysyl-D-alanyl-D-alanine + di-trans,poly-cis-Undecaprenyl phosphate => Undecaprenyl-diphospho-N-acetylmuramoyl-L-alanyl-D-glutamyl-meso-2,6-diaminopimeloyl-D-alanyl-D-alanine. UDP-N-acetylmuramoyl-L-alanyl-D-glutamyl-6-carboxy-L-lysyl-D-alanyl-D-alanine + di-trans,poly-cis-Undecaprenyl phosphate <=> UMP + Undecaprenyl-diphospho-N-acetylmuramoyl-L-alanyl-D-glutamyl-meso-2,6-diaminopimeloyl-D-alanyl-D-alanine (R05630, EC 2.7.8.13). Catalysed by phospho-N-acetylmuramoyl-pentapeptide-transferase: mraY.
* Undecaprenyl-diphospho-N-acetylmuramoyl-L-alanyl-D-glutamyl-meso-2,6-diaminopimeloyl-D-alanyl-D-alanine => Undecaprenyl-diphospho-N-acetylmuramoyl-(N-acetylglucosamine)-L-alanyl-D-glutamyl-meso-2,6-diaminopimeloyl-D-alanyl-D-alanine. Undecaprenyl-diphospho-N-acetylmuramoyl-L-alanyl-D-glutamyl-meso-2,6-diaminopimeloyl-D-alanyl-D-alanine + UDP-N-acetyl-alpha-D-glucosamine <=> Undecaprenyl-diphospho-N-acetylmuramoyl-(N-acetylglucosamine)-L-alanyl-D-glutamyl-meso-2,6-diaminopimeloyl-D-alanyl-D-alanine + UDP (R05032, EC 2.4.1.227). Catalysed by UDP-N-acetylglucosamine--N-acetylmuramyl-(pentapeptide) pyrophosphoryl-undecaprenol N-acetylglucosamine transferase: AZE99_10680.
* UDP-N-acetyl-3-(1-carboxyvinyl)-D-glucosamine => UDP-N-acetylmuramate. UDP-N-acetylmuramate + NADP+ <=> UDP-N-acetyl-3-(1-carboxyvinyl)-D-glucosamine + NADPH + H+ (R03192, EC 1.3.1.98). Catalysed by UDP-N-acetylmuramate dehydrogenase: AZE99_10670.
* D-Alanine <=> D-Alanyl-D-alanine. ATP + 2 D-Alanine <=> ADP + Orthophosphate + D-Alanyl-D-alanine (R01150, EC 6.3.2.4). Catalysed by D-alanine-D-alanine ligase: AZE99_10665.
* trans,trans-Farnesyl diphosphate => di-trans,poly-cis-Undecaprenyl diphosphate. trans,trans-Farnesyl diphosphate + 8 Isopentenyl diphosphate <=> di-trans,poly-cis-Undecaprenyl diphosphate + 8 Diphosphate (R06447, EC 2.5.1.31). Catalysed by undecaprenyl diphosphate synthase: AZE99_05285.
* di-trans,poly-cis-Undecaprenyl diphosphate => di-trans,poly-cis-Undecaprenyl phosphate. di-trans,poly-cis-Undecaprenyl diphosphate + H2O <=> di-trans,poly-cis-Undecaprenyl phosphate + Orthophosphate (R05627, EC 3.6.1.27). Catalysed by undecaprenyl-diphosphatase: AZE99_14875.

## Other genes on the map
* AZE99_07335: monofunctional biosynthetic peptidoglycan transglycosylase [K03814; EC 2.4.99.28]
* AZE99_00150: penicillin-binding protein [K05366; EC 2.4.99.28, 3.4.16.4]
* AZE99_09245: penicillin-binding protein [K05366; EC 2.4.99.28, 3.4.16.4]
* AZE99_10995: penicillin-binding protein [K05366; EC 2.4.99.28, 3.4.16.4]
* AZE99_07030: penicillin-binding protein 2 [K05515; EC 3.4.16.4]
* AZE99_10710: peptidoglycan glycosyltransferase [K03587; EC 3.4.16.4]
* AZE99_08050: peptidase S11 [K07258; EC 3.4.16.4]
